Path2Models BMID000000141094: Reactions with no subsystem (part 3 of 8)
Organism: Burkholderia cepacia (strain J2315 / LMG 16656)
1025 reactions and 943 genes.

246. MNXR63857_i, EC 2.4.2.43
   2 4-amino-4-deoxy-alpha-L-arabinopyranosyl ditrans,octacis-undecaprenyl phosphate + Kdo2-lipid A(6-) ⇌ (beta-L-Ara4N)2-(KDO)2-lipid A(2-) + 2 ditrans,octacis-undecaprenyl phosphate  (intracellular)
   Genes: MetaCyc_GJI4_1965_MONOMER

247. MNXR37391_i, EC 2.7.8.13
   ditrans,octacis-undecaprenyl phosphate + UDP-N-acetylmuramoyl-L-alanyl-γ-D-glutamyl-L-lysyl-D-alanine ⇌ N-acetylmuramoyl-L-alanyl-γ-D-glutamyl-L-lysyl- D-alanyl-diphosphoundecaprenol + UMP(2-)  (intracellular)
   Genes: MetaCyc_GJI4_3546_MONOMER

248. MNXR62354_i, EC 2.4.1.227
   H(+) + N-acetylmuramoyl-L-alanyl-D-glutamyl-L-lysyl-D-alanine-diphosphoundecaprenyl-N-acetylglucosamine + UDP ⇌ N-acetylmuramoyl-L-alanyl-γ-D-glutamyl-L-lysyl- D-alanyl-diphosphoundecaprenol + UDP-N-acetyl-alpha-D-glucosamine(2-)  (intracellular)
   Genes: MetaCyc_GJI4_3543_MONOMER

249. MNXR62270_i, EC 2.4.1.227
   H(+) + N-acetylglucosamine--N-acetylmuramyl-(pentapeptide) pyrophosphoryl-decaprenol + UDP ⇌ N-acetylmuramoyl-pentapeptide-diphospho-decaprenol + UDP-N-acetyl-alpha-D-glucosamine(2-)  (intracellular)
   Genes: MetaCyc_GJI4_3543_MONOMER

250. MNXR62269_i, EC 2.7.8.-
   UDP-N-acetylmuramoyl-L-alanyl-D-glutamyl-6-carboxy-L-lysyl-D-alanyl-D-alanine + trans,octacis-decaprenyl phosphate ⇌ N-acetylmuramoyl-pentapeptide-diphospho-decaprenol + UMP(2-)  (intracellular)
   Genes: MetaCyc_GJI4_3546_MONOMER

251. MNXR36198_i, EC 2.7.8.13
   UDP-N-acetylmuramoyl-L-alanyl-gamma-D-glutamyl-L-lysyl-D-alanyl-D-alanine(3-) + ditrans,octacis-undecaprenyl phosphate ⇌ undecaprenyldiphosphonato-N-acetylmuramoyl-L-alanyl-D-gamma-glutamyl-L-lysyl-D-alanyl-D-alanine + UMP(2-)  (intracellular)
   Genes: MetaCyc_GJI4_3546_MONOMER

252. UDP-N-acetyl-D-glucosamine:undecaprenyl-phosphate N-acetyl-D-glucosamine phosphotransferase, EC 2.7.8.33
   UDP-N-acetyl-alpha-D-glucosamine(2-) + ditrans,octacis-undecaprenyl phosphate ⇌ N-acetyl-D-glucosaminyldiphospho-ditrans,octacis-undecaprenol + UMP(2-)  (intracellular)
   KEGG R08856

253. MNXR19592_i, EC 2.7.8.15
   an N-acetylglucosaminyl-diphosphodolichol + UMP(2-) ⇌ a dolichyl phosphate + UDP-N-acetyl-alpha-D-glucosamine(2-)  (intracellular)
   Genes: MetaCyc_GJI4_3199_MONOMER or MetaCyc_GJI4_3201_MONOMER

254. MNXR56888_i, EC 2.4.1.180
   H(+) + UDP + beta-D-ManNAcA-(1->4)-alpha-D-GlcNAc-1-diphospho-ditrans,octacis-undecaprenol ⇌ N-acetyl-D-glucosaminyldiphospho-ditrans,octacis-undecaprenol + UDP-N-acetyl-beta-D-mannosaminouronate  (intracellular)

255. MNXR64215_i, EC 1.1.1.-
   H2O + 2 NAD(+) + UDP-N-acetyl-alpha-D-mannosamine ⇌ 3 H(+) + 2 NADH(2-) + UDP-N-acetyl-beta-D-mannosaminouronate  (intracellular)

256. MNXR5375_i, EC 1.1.1.9
   H(+) + NADH(2-) + D-xylulose ⇌ xylitol + NAD(+)  (intracellular)
   Genes: MetaCyc_GJI4_3717_MONOMER

257. 4-(phosphonooxy)threonine:NAD oxidoreductase, EC 1.1.1.262
   NADH(2-) + 3-ammonio-2-oxopropyl phosphate(1-) + CO(2) ⇌ 4-(phosphonooxy)-L-threonine + NAD(+)  (intracellular)
   Genes: MetaCyc_GJI4_3726_MONOMER or MetaCyc_GJI4_921_MONOMER
   KEGG R05837

258. MNXR20000_i
   H(+) + NADH(2-) + 3-oxo-deoxycholyl-CoA ⇌ deoxycholoyl-CoA(4-) + NAD(+)  (intracellular)

259. deoxycholoyl-CoA hydrolase, EC 3.1.2.26
   H2O + deoxycholoyl-CoA(4-) ⇌ H(+) + CoA + deoxycholate  (intracellular)
   KEGG R07295

260. MNXR20165_i
   H(+) + NADH(2-) + 3-oxo-Δ4-deoxycholyl-CoA ⇌ 3-oxo-deoxycholyl-CoA + NAD(+)  (intracellular)

261. MNXR20166_i
   H(+) + NADH(2-) + 3-oxo-Δ4,6-cholyl-CoA ⇌ 3-oxo-Δ4-deoxycholyl-CoA + NAD(+)  (intracellular)

262. MNXR20167_i
   H(+) + NADH(2-) + 3-oxo-Δ4-cholyl-CoA ⇌ 3-oxo-cholyl-CoA + NAD(+)  (intracellular)
   Genes: MetaCyc_GJI4_4421_MONOMER

263. MNXR37188_i, EC 1.1.1.57
   H(+) + NADH(2-) + keto-D-fructuronate ⇌ D-mannonate + NAD(+)  (intracellular)

264. MNXR22092_i, EC 1.18.1.3
   H(+) + a reduced 2[4Fe-4s] ferredoxin + NAD(+) ⇌ NADH(2-) + an oxidized 2[4Fe-4s] ferredoxin  (intracellular)
   Genes: MetaCyc_GJI4_6972_MONOMER

265. MNXR20352_i, EC 1.18.1.3
   H(+) + 2 a reduced [2Fe-2S] ferredoxin + NAD(+) ⇌ NADH(2-) + 2 an oxidized [2Fe-2S] ferredoxin  (intracellular)
   Genes: MetaCyc_GJI4_6972_MONOMER

266. MNXR62675_i, EC 1.2.1.-
   H(+) + NADH(2-) + propanoyl-CoA ⇌ CoA + NAD(+) + propanal  (intracellular)
   Genes: MetaCyc_GJI4_5240_MONOMER

267. MNXR24159_i, EC 1.-.-.-
   NADH(2-) + Ox-Hybrid-Cluster-Proteins ⇌ Red-Hybrid-Cluster-Proteins + NAD(+)  (intracellular)
   Genes: MetaCyc_GJI4_4111_MONOMER

268. 3-methyl-2-oxobutanoate:NAD+ oxidoreductase (CoA-mehtylpropanoylating), EC 1.2.1.25
   CoA + 3-methyl-2-oxobutanoate + NAD(+) ⇌ NADH(2-) + CO(2) + isobutyryl-CoA  (intracellular)
   KEGG R01210

269. MNXR22886_i, EC 4.1.1.72
   H(+) + 3-methyl-2-oxobutanoate ⇌ CO(2) + isobutyraldehyde  (intracellular)

270. MNXR63156_i, EC 1.2.1.10
   H(+) + NADH(2-) + isobutyryl-CoA ⇌ CoA + isobutyraldehyde + NAD(+)  (intracellular)
   Genes: MetaCyc_GJI4_5240_MONOMER

271. MNXR22890_i, EC 1.1.1.1
   H(+) + NADH(2-) + isobutyraldehyde ⇌ isobutanol + NAD(+)  (intracellular)
   Genes: MetaCyc_GJI4_6556_MONOMER or MetaCyc_GJI4_7182_MONOMER or MetaCyc_GJI4_3658_MONOMER or MetaCyc_GJI4_3908_MONOMER or MetaCyc_GJI4_4187_MONOMER or MetaCyc_GJI4_4218_MONOMER or MetaCyc_GJI4_4733_MONOMER or MetaCyc_GJI4_6237_MONOMER or MetaCyc_GJI4_2646_MONOMER or MetaCyc_GJI4_5195_MONOMER

272. MNXR37261_i, EC 1.14.13.83
   H2O + NAD(+) + precorrin-3B ⇌ H(+) + NADH(2-) + precorrin-3A(7-) + dioxygen  (intracellular)
   Genes: MetaCyc_GJI4_1758_MONOMER

273. MNXR23091_i, EC 1.2.1.-
   2 H2O + L-1-piperideine-6-carboxylate + NAD(+) ⇌ H(+) + NADH(2-) + L-2-aminoadipate  (intracellular)
   Genes: MetaCyc_GJI4_6103_MONOMER

274. MNXR21907_i, EC 1.1.1.14
   H(+) + NADH(2-) + keto-D-fructose ⇌ D-glucitol + NAD(+)  (intracellular)
   Genes: MetaCyc_GJI4_2866_MONOMER

275. L-iditol:NAD+ 2-oxidoreductase, EC 1.1.1.14
   H(+) + NADH(2-) + L-sorbopyranose ⇌ L-iditol + NAD(+)  (intracellular)
   Genes: MetaCyc_GJI4_2866_MONOMER
   KEGG R07145

276. MNXR6821_i, EC 1.1.1.11
   H(+) + NADH(2-) + D-xylulose ⇌ D-arabinitol + NAD(+)  (intracellular)
   Genes: MetaCyc_GJI4_2853_MONOMER

277. MNXR64148_i, EC 1.2.1.-
   H2O + fatty aldehyde + NAD(+) ⇌ 2 H(+) + NADH(2-) + a straight chain 2,3,4-saturated fatty acid  (intracellular)
   Genes: MetaCyc_GJI4_6154_MONOMER or MetaCyc_GJI4_65_MONOMER

278. MNXR64149_i, EC 6.2.1.-
   diphosphate(3-) + AMP + a straight chain 2,3,4-saturated fatty acyl CoA ⇌ CoA + ATP + a straight chain 2,3,4-saturated fatty acid  (intracellular)
   Genes: MetaCyc_GJI4_7098_MONOMER or MetaCyc_GJI4_5049_MONOMER or MetaCyc_GJI4_5268_MONOMER or MetaCyc_GJI4_47_MONOMER or MetaCyc_GJI4_1567_MONOMER or MetaCyc_GJI4_2015_MONOMER

279. MNXR20704_i, EC 1.2.1.3
   H2O + octanal + NAD(+) ⇌ 2 H(+) + NADH(2-) + octanoate  (intracellular)
   Genes: MetaCyc_GJI4_6619_MONOMER or MetaCyc_GJI4_6759_MONOMER or MetaCyc_GJI4_4090_MONOMER or MetaCyc_GJI4_4120_MONOMER or MetaCyc_GJI4_4440_MONOMER or MetaCyc_GJI4_4887_MONOMER or MetaCyc_GJI4_5165_MONOMER or MetaCyc_GJI4_5473_MONOMER or MetaCyc_GJI4_6103_MONOMER or MetaCyc_GJI4_1213_MONOMER or MetaCyc_GJI4_2678_MONOMER or MetaCyc_GJI4_2850_MONOMER or MetaCyc_GJI4_65_MONOMER

280. RXN66-479
   phytenal: C20H38O + NAD(+) + H2O ⇌ phytenate: C20H37O2 + NADH(2-) + 2 H(+)  (intracellular)
   Genes: MetaCyc_GJI4_65_MONOMER

281. MNXR62414_i, EC 1.2.1.3
   2 H(+) + NADH(2-) + (2-trans-6-trans)-farnesoate ⇌ (2E,6E)-farnesal + H2O + NAD(+)  (intracellular)

282. MNXR64144_i, EC 1.2.1.-
   H2O + fatty aldehyde + NAD(+) ⇌ 2 H(+) + NADH(2-) + a 2,3,4-saturated fatty acid  (intracellular)
   Genes: MetaCyc_GJI4_6154_MONOMER

283. MNXR61858_i, EC 6.2.1.3
   diphosphate(3-) + AMP + a 2,3,4-saturated fatty acyl CoA ⇌ CoA + ATP + a 2,3,4-saturated fatty acid  (intracellular)
   Genes: MetaCyc_GJI4_7098_MONOMER or MetaCyc_GJI4_5049_MONOMER or MetaCyc_GJI4_5268_MONOMER or MetaCyc_GJI4_47_MONOMER or MetaCyc_GJI4_1567_MONOMER or MetaCyc_GJI4_2015_MONOMER or MetaCyc_GJI4_6432_MONOMER or MetaCyc_GJI4_3555_MONOMER

284. MNXR64197_i, EC 3.1.2.2
   H2O + a 2,3,4-saturated fatty acyl CoA ⇌ H(+) + CoA + a 2,3,4-saturated fatty acid  (intracellular)

285. MNXR24001_i, EC 1.2.1.3
   H2O + NAD(+) + 3-dimethylsulfoniopropionaldehyde ⇌ 2 H(+) + NADH(2-) + S,S-dimethyl-beta-propiothetin  (intracellular)
   Genes: MetaCyc_GJI4_65_MONOMER

286. MNXR22555_i, EC 1.2.1.3
   H2O + D-glyceraldehyde 3-phosphate + NAD(+) ⇌ 2 H(+) + NADH(2-) + 3-phospho-D-glycerate  (intracellular)
   Genes: MetaCyc_GJI4_65_MONOMER

287. (S)-3-methyl-2-oxopentanoate:NAD+ 2-oxidoreductase (CoA-methylbutanoylating), EC 1.2.1.-, 1.2.1.25
   CoA + (S)-3-methyl-2-oxovalerate + NAD(+) ⇌ NADH(2-) + CO(2) + 2-methylbutanoyl-CoA  (intracellular)
   Genes: MetaCyc_GJI4_1243_MONOMER
   KEGG R03171

288. MNXR37192_i, EC 2.3.1.168
   2-methylbutanoyl-CoA + an [apo BCAA dehydrogenase E2 protein] N6-dihydrolipoyl-L-lysine ⇌ [lipoamide acyltransferase] N6-S-[2-methylbutanoyl]dihydrolipoyl-L-lysine + CoA  (intracellular)

289. MNXR20554_i, EC 1.2.4.4
   (S)-3-methyl-2-oxovalerate + an [apo BCAA dehydrogenase E2 protein] N6-lipoyl-L-lysine ⇌ [lipoamide acyltransferase] N6-S-[2-methylbutanoyl]dihydrolipoyl-L-lysine + CO(2)  (intracellular)
   Genes: MetaCyc_GJI4_1244_MONOMER or MetaCyc_GJI4_1242_MONOMER or MetaCyc_GJI4_1243_MONOMER

290. MNXR11510_i, EC 6.3.4.6
   2 H(+) + urea-1-carboxylate + ADP + phosphate ⇌ urea + CO(2) + H2O + ATP  (intracellular)
   Genes: MetaCyc_GJI4_6754_MONOMER

291. MNXR62640_i, EC 2.5.1.3
   2 H(+) + 2-Methyl-4-amino-5-hydroxymethylpyrimidine diphosphate + 2-(2-carboxy-4-methylthiazol-5-yl)ethyl phosphate ⇌ diphosphate(3-) + CO(2) + thiamine(1+) monophosphate(2-)  (intracellular)
   Genes: MetaCyc_GJI4_322_MONOMER

292. pyruvate carboxy-lyase (acetaldehyde-forming), EC 4.1.1.1, 4.1.1.7, 4.1.1.72, 4.1.1.74, 4.1.1.82
   H(+) + pyruvate ⇌ CO(2) + acetaldehyde  (intracellular)
   Genes: MetaCyc_GJI4_5026_MONOMER or MetaCyc_GJI4_1951_MONOMER or MetaCyc_GJI4_2422_MONOMER
   KEGG R00224

293. MNXR9226_i, EC 3.7.1.12
   H2O + cobalt-precorrin-5A ⇌ H(+) + cobalt-precorrin-5B + acetaldehyde  (intracellular)
   Genes: MetaCyc_GJI4_1755_MONOMER

294. MNXR9218_i, EC 2.1.1.195
   2 H(+) + S-adenosyl-L-homocysteine + cobalt-precorrin-6A ⇌ S-adenosyl-L-methionine + cobalt-precorrin-5B  (intracellular)
   Genes: MetaCyc_GJI4_1761_MONOMER

295. MNXR37815_i, EC 2.1.1.151
   H(+) + S-adenosyl-L-homocysteine + cobalt-precorrin-3 ⇌ S-adenosyl-L-methionine + cobalt-precorrin-2  (intracellular)
   Genes: MetaCyc_GJI4_1756_MONOMER

296. MNXR63613_i, EC 4.99.1.3
   4 H(+) + cobalt-precorrin-2 ⇌ precorrin-2(7-) + Co(2+)  (intracellular)

297. MNXR4115_i, EC 2.1.1.130
   H(+) + precorrin-3A(7-) + S-adenosyl-L-homocysteine ⇌ S-adenosyl-L-methionine + precorrin-2(7-)  (intracellular)
   Genes: MetaCyc_GJI4_1756_MONOMER

298. MNXR6043_i, EC 2.1.1.107
   S-adenosyl-L-homocysteine + precorrin-2(7-) ⇌ S-adenosyl-L-methionine + precorrin-1(8-)  (intracellular)
   Genes: MetaCyc_GJI4_5314_MONOMER or MetaCyc_GJI4_1737_MONOMER

299. S-adenosyl-L-methionine:uroporphyrinogen-III C-methyltransferase, EC 2.1.1.107
   H(+) + S-adenosyl-L-homocysteine + precorrin-1(8-) ⇌ S-adenosyl-L-methionine + uroporphyrinogen III(8-)  (intracellular)
   Genes: MetaCyc_GJI4_5314_MONOMER or MetaCyc_GJI4_1737_MONOMER
   KEGG R07237

300. R02961, EC 2.1.1.72
   H(+) + DNA-6-Methyl-Amino-Purines + S-adenosyl-L-homocysteine ⇌ DNA-Adenines + S-adenosyl-L-methionine  (intracellular)
   Genes: MetaCyc_GJI4_3580_MONOMER
   KEGG R02961

301. MNXR62389_i, EC 2.1.1.197
   S-adenosyl-L-homocysteine + malonyl-CoA methyl ester ⇌ S-adenosyl-L-methionine + malonyl-CoA  (intracellular)

302. MNXR61852_i, EC 6.4.1.2
   H(+) + ADP + phosphate + malonyl-CoA ⇌ acetyl-CoA(4-) + ATP + bicarbonate  (intracellular)
   Genes: MetaCyc_GJI4_3500_MONOMER or MetaCyc_GJI4_4617_MONOMER or MetaCyc_GJI4_2196_MONOMER

303. MNXR61460_i, EC 1.2.1.27
   H(+) + NADH(2-) + bicarbonate + propanoyl-CoA ⇌ CoA + H2O + 2-methyl-3-oxopropanoate + NAD(+)  (intracellular)
   Genes: MetaCyc_GJI4_4775_MONOMER or MetaCyc_GJI4_5068_MONOMER or MetaCyc_GJI4_5823_MONOMER

304. MNXR61443_i, EC 1.1.1.178
   H(+) + NADH(2-) + 2-methylacetoacetyl-CoA(4-) ⇌ 2-methyl-3-hydroxybutyryl-CoA + NAD(+)  (intracellular)
   Genes: MetaCyc_GJI4_7221_MONOMER

305. MNXR64201_i, EC 4.2.1.17
   H2O + 2-methylbut-2-enoyl-CoA ⇌ 2-methyl-3-hydroxybutyryl-CoA  (intracellular)
   Genes: MetaCyc_GJI4_4202_MONOMER or MetaCyc_GJI4_4827_MONOMER or MetaCyc_GJI4_5258_MONOMER or MetaCyc_GJI4_5260_MONOMER or MetaCyc_GJI4_5337_MONOMER or MetaCyc_GJI4_5820_MONOMER or MetaCyc_GJI4_5821_MONOMER or MetaCyc_GJI4_6066_MONOMER or MetaCyc_GJI4_6335_MONOMER or MetaCyc_GJI4_715_MONOMER or MetaCyc_GJI4_744_MONOMER or MetaCyc_GJI4_912_MONOMER or MetaCyc_GJI4_2375_MONOMER or MetaCyc_GJI4_430_MONOMER or MetaCyc_GJI4_433_MONOMER

306. MNXR61952_i, EC 1.1.1.48
   H(+) + NADH(2-) + D-glucono-1,4-lactone ⇌ beta-D-galactose + NAD(+)  (intracellular)
   Genes: MetaCyc_GJI4_6440_MONOMER

307. MNXR27149_i, EC 1.1.1.-
   H(+) + 3-keto-beta-D-galactose + NADPH ⇌ beta-D-galactose + NADP(+)  (intracellular)

308. MNXR22116_i, EC 3.2.1.23
   H2O + XXLG xyloglucan oligosaccharide ⇌ beta-D-galactose + XXXG xyloglucan oligosaccharide  (intracellular)
   Genes: MetaCyc_GJI4_6810_MONOMER or MetaCyc_GJI4_6448_MONOMER

309. MNXR61701_i, EC 3.2.1.23
   H2O + a beta-D-galactoside ⇌ beta-D-galactose + a non galactosylated galactose acceptor  (intracellular)
   Genes: MetaCyc_GJI4_6810_MONOMER or MetaCyc_GJI4_6448_MONOMER

310. MNXR61892_i, EC 3.2.1.108, 3.2.1.23
   H2O + alpha-lactose ⇌ beta-D-glucose + beta-D-galactose  (intracellular)
   Genes: MetaCyc_GJI4_6810_MONOMER or MetaCyc_GJI4_6448_MONOMER

311. MNXR63188_i, EC 2.4.1.99
   beta-D-glucose + 1(F)-beta-D-fructosylsucrose ⇌ sucrose  (intracellular)

312. MNXR63190_i, EC 2.4.1.-
   sucrose + 1(F)-beta-D-fructosylsucrose ⇌ sucrose + 6G-kestotriose  (intracellular)

313. MNXR63189_i, EC 2.4.1.100
   2 1(F)-beta-D-fructosylsucrose ⇌ sucrose + 1,1-kestotetraose  (intracellular)

314. MNXR6513_i, EC 3.2.1.-, 3.2.1.22
   H2O + raffinose ⇌ sucrose + alpha-D-galactose  (intracellular)
   Genes: MetaCyc_GJI4_6940_MONOMER

315. MNXR21524_i, EC 3.2.1.22
   stachyose + H2O ⇌ alpha-D-galactose + raffinose  (intracellular)
   Genes: MetaCyc_GJI4_6940_MONOMER

316. MNXR20123_i, EC 3.2.1.22
   H2O + beta-melibiose ⇌ beta-D-glucose + alpha-D-galactose  (intracellular)
   Genes: MetaCyc_GJI4_6940_MONOMER

317. 3-Ketolactose galactohydrolase, EC 3.2.1.23
   H2O + 3'-ketolactose ⇌ beta-D-glucose + 3-keto-beta-D-galactose  (intracellular)
   Genes: MetaCyc_GJI4_6810_MONOMER or MetaCyc_GJI4_6448_MONOMER
   KEGG R04783, R06144

318. MNXR19762_i, EC 3.2.1.33
   beta-D-glucose + a debranched limit dextrin ⇌ a limit dextrin with short branches + H2O  (intracellular)
   Genes: MetaCyc_GJI4_5797_MONOMER

319. MNXR63669_i, EC 2.4.1.25
   limit dextrin ⇌ a limit dextrin with short branches  (intracellular)

320. MNXR13851_i, EC 3.2.1.28
   beta-D-glucose + alpha-D-glucose ⇌ alpha,alpha-trehalose + H2O  (intracellular)
   Genes: MetaCyc_GJI4_5692_MONOMER

321. MNXR61690_i, EC 3.2.1.141
   alpha,alpha-trehalose + linear maltodextrin ⇌ a maltooligosyl-trehalose  (intracellular)
   Genes: MetaCyc_GJI4_4502_MONOMER

322. MNXR61837_i, EC 5.4.99.15
   linear maltodextrin ⇌ a maltooligosyl-trehalose  (intracellular)

323. MNXR39730_i, EC 2.4.1.25
   beta-D-glucose + alpha-maltotetraose ⇌ alpha-maltotriose + beta-maltose  (intracellular)

324. MNXR61672_i, EC 3.2.1.1
   starch + H2O ⇌ glucose + beta-maltose  (intracellular)
   Genes: MetaCyc_GJI4_4502_MONOMER

325. MNXR62565_i, EC 3.2.1.-
   starch + H2O ⇌ D-glucopyranose + linear maltodextrin + beta-maltose  (intracellular)
   Genes: MetaCyc_GJI4_4502_MONOMER

326. 1,4-alpha-D-Glucan:orthophosphate alpha-D-glucosyltransferase, EC 2.4.1.1
   linear maltodextrin + phosphate ⇌ linear maltodextrin + alpha-D-glucose 1-phosphate(2-)  (intracellular)
   Genes: MetaCyc_GJI4_835_MONOMER
   KEGG R01821, R06050

327. MNXR63227_i, EC 3.2.1.68
   H2O + glycogen ⇌ linear maltodextrin  (intracellular)

328. MNXR63885_i, EC 2.4.1.1
   phosphate + alpha-D-glucose ⇌ alpha-D-glucose 1-phosphate(2-) + alpha-D-glucose  (intracellular)
   Genes: MetaCyc_GJI4_835_MONOMER

329. MNXR61734_i, EC 3.2.1.1, 3.2.1.98
   H2O + alpha-D-glucose ⇌ alpha-maltohexaose + alpha-D-glucose  (intracellular)
   Genes: MetaCyc_GJI4_4502_MONOMER

330. MNXR61869_i, EC 3.2.1.1
   H2O + alpha-D-glucose ⇌ alpha-maltopentaose + alpha-D-glucose  (intracellular)
   Genes: MetaCyc_GJI4_4502_MONOMER

331. MNXR39720_i, EC 3.2.1.20
   H2O + alpha-maltotriose ⇌ beta-maltose + alpha-D-glucose  (intracellular)

332. MNXR14470_i, EC 3.2.1.-, 3.2.1.20, 3.2.1.3
   H2O + nigerose ⇌ 2 alpha-D-glucose  (intracellular)
   Genes: MetaCyc_GJI4_4913_MONOMER

333. MNXR37145_i, EC 2.4.1.1
   alpha-maltotetraose + alpha-D-glucose 1-phosphate(2-) ⇌ glycogen + phosphate  (intracellular)
   Genes: MetaCyc_GJI4_835_MONOMER

334. MNXR61973_i, EC 2.4.1.1
   limit dextrin + alpha-D-glucose 1-phosphate(2-) ⇌ glycogen + phosphate  (intracellular)
   Genes: MetaCyc_GJI4_835_MONOMER

335. MNXR39737_i, EC 2.4.1.1
   alpha-maltotriose + alpha-D-glucose 1-phosphate(2-) ⇌ alpha-maltotetraose + phosphate  (intracellular)
   Genes: MetaCyc_GJI4_835_MONOMER

336. MNXR63884_i, EC 3.2.1.33
   H2O + limit dextrin ⇌ alpha-maltotetraose + a debranched limit dextrin  (intracellular)
   Genes: MetaCyc_GJI4_5797_MONOMER

337. MNXR37839_i, EC 2.4.1.1
   alpha-D-glucose 1-phosphate(2-) ⇌ a debranched limit dextrin + phosphate  (intracellular)
   Genes: MetaCyc_GJI4_835_MONOMER

338. MNXR37560_i, EC 2.4.1.1
   a linear malto-oligosaccharide + phosphate ⇌ a linear malto-oligosaccharide + alpha-D-glucose 1-phosphate(2-)  (intracellular)
   Genes: MetaCyc_GJI4_835_MONOMER

339. MNXR37629_i, EC 2.4.1.1
   a long-linear glucan + phosphate ⇌ a long-linear glucan + alpha-D-glucose 1-phosphate(2-)  (intracellular)
   Genes: MetaCyc_GJI4_835_MONOMER

340. MNXR22480_i, EC 3.2.1.1
   H2O + a long-linear glucan ⇌ a short glucan  (intracellular)
   Genes: MetaCyc_GJI4_4502_MONOMER

341. MNXR37313_i
   beta-D-glucose 1-phosphate(2-) ⇌ alpha-D-glucose 1-phosphate(2-)  (intracellular)

342. D-Glucose-1-phosphate phosphohydrolase, EC 3.1.3.10
   H2O + alpha-D-glucose 1-phosphate(2-) ⇌ D-glucopyranose + phosphate  (intracellular)
   KEGG R00304

343. MNXR61962_i, EC 5.3.1.5
   D-glucopyranose ⇌ keto-D-fructose  (intracellular)
   Genes: MetaCyc_GJI4_6837_MONOMER

344. MNXR37417_i, EC 2.7.1.4
   H(+) + ADP + beta-D-fructofuranose 6-phosphate(2-) ⇌ keto-D-fructose + ATP  (intracellular)
   Genes: MetaCyc_GJI4_2865_MONOMER

345. MNXR63685_i, EC 2.4.1.10
   sucrose + 6-kestotriose ⇌ 6,6-kestotetraose + beta-D-glucose  (intracellular)
   Genes: MetaCyc_GJI4_5031_MONOMER

346. MNXR63192_i, EC 2.4.1.10
   beta-D-glucose + 1,6-kestotetraose ⇌ sucrose + 1(F)-beta-D-fructosylsucrose  (intracellular)
   Genes: MetaCyc_GJI4_5031_MONOMER

347. MNXR37171_i, EC 2.4.1.10
   beta-D-glucose + fructan ⇌ fructan + sucrose  (intracellular)
   Genes: MetaCyc_GJI4_5031_MONOMER

348. MNXR63191_i, EC 2.4.1.10
   beta-D-glucose + 6-kestotriose ⇌ 2 sucrose  (intracellular)
   Genes: MetaCyc_GJI4_5031_MONOMER

349. MNXR19791_i, EC 3.2.1.74
   beta-D-glucose + a 1,4-β-D-glucan ⇌ a 1,4-β-D-glucan  (intracellular)
   Genes: MetaCyc_GJI4_4953_MONOMER

350. MNXR63104_i, EC 3.2.1.21
   H2O + neolinustatin ⇌ beta-D-glucose + lotaustralin  (intracellular)
   Genes: MetaCyc_GJI4_4953_MONOMER

351. MNXR23025_i, EC 3.2.1.21
   H2O + cis-beta-D-glucosyl-2-hydroxycinnamate ⇌ beta-D-glucose + cis-2-coumarate  (intracellular)
   Genes: MetaCyc_GJI4_4953_MONOMER

352. cellobiose glucohydrolase, EC 3.2.1.108, 3.2.1.21, 3.2.1.74
   2 beta-D-glucose ⇌ beta-cellobiose + H2O  (intracellular)
   Genes: MetaCyc_GJI4_4953_MONOMER
   KEGG R06092

353. MNXR63102_i, EC 3.2.1.21
   H2O + (R)-4-hydroxymandelonitrile beta-D-glucoside ⇌ beta-D-glucose + hydrogen cyanide + 4-hydroxybenzaldehyde  (intracellular)
   Genes: MetaCyc_GJI4_4953_MONOMER

354. MNXR63103_i, EC 3.2.1.21
   H2O + linustatin ⇌ beta-D-glucose + linamarin  (intracellular)
   Genes: MetaCyc_GJI4_4953_MONOMER

355. MNXR49061_i, EC 3.2.1.21
   beta-D-glucose + a non glucosylated glucose acceptor ⇌ beta-D-glucoside + H2O  (intracellular)
   Genes: MetaCyc_GJI4_4953_MONOMER

356. MNXR62547_i, EC 3.2.1.22
   A + alpha-D-galactose ⇌ H2O + alpha-D-galactoside  (intracellular)
   Genes: MetaCyc_GJI4_6940_MONOMER

357. MNXR8754_i, EC 5.1.3.3, 5.1.3.-
   beta-D-galactose ⇌ alpha-D-galactose  (intracellular)
   Genes: MetaCyc_GJI4_6835_MONOMER or MetaCyc_GJI4_4389_MONOMER or MetaCyc_GJI4_1318_MONOMER

358. MNXR20373_i, EC 2.7.1.6
   H(+) + alpha-D-galactose 1-phosphate(2-) + ADP ⇌ ATP + alpha-D-galactose  (intracellular)

359. MNXR22118_i, EC 3.2.1.23
   2 H2O + XLLG xyloglucan oligosaccharide ⇌ 2 beta-D-galactose + XXXG xyloglucan oligosaccharide  (intracellular)
   Genes: MetaCyc_GJI4_6810_MONOMER or MetaCyc_GJI4_6448_MONOMER

360. MNXR22117_i, EC 3.2.1.23
   H2O + XLXG xyloglucan oligosaccharide ⇌ beta-D-galactose + XXXG xyloglucan oligosaccharide  (intracellular)
   Genes: MetaCyc_GJI4_6810_MONOMER or MetaCyc_GJI4_6448_MONOMER

361. Hg:NADP+ oxidoreductase, EC 1.16.1.1
   H(+) + mercury(0) + NADP(+) ⇌ Hg(2+) + NADPH  (intracellular)
   Genes: MetaCyc_GJI4_4307_MONOMER
   KEGG R02807

362. MNXR20754_i, EC 4.99.1.2
   H(+) + phenylmercury acetate ⇌ Hg(2+) + benzene + acetate  (intracellular)

363. phenyl acetate acetylhydrolase, EC 3.1.1.2
   H2O + phenyl acetate ⇌ H(+) + acetate + phenol  (intracellular)
   Genes: MetaCyc_GJI4_6821_MONOMER
   KEGG R01241, R07342

364. aryl-sulfate sulfohydrolase, EC 3.1.6.1
   H(+) + phenol + sulfate ⇌ aryl sulfate + H2O  (intracellular)
   Genes: MetaCyc_GJI4_4191_MONOMER or MetaCyc_GJI4_4782_MONOMER
   KEGG R01243

365. malonate carboxy-lyase (biotin-independent/biotin-dependent), EC 4.1.1.88, 4.1.1.89
   H(+) + malonate(2-) ⇌ CO(2) + acetate  (intracellular)
   Genes: MetaCyc_GJI4_1271_MONOMER or MetaCyc_GJI4_1272_MONOMER
   KEGG R09483

366. O3-Acetyl-L-serine acetate-lyase (adding hydrogen sulfide), EC 2.5.1.47
   2 H(+) + acetate + L-selenocysteine zwitterion ⇌ H(+) + O-acetyl-L-serine zwitterion + hydrogen selenide  (intracellular)
   Genes: MetaCyc_GJI4_3002_MONOMER
   KEGG R03601

367. MNXR62703_i
   H(+) + NADPH + glutathioselenol(1-) ⇌ NADP(+) + glutathione + hydrogen selenide  (intracellular)

368. MNXR20655_i, EC 1.8.4.-
   2 glutathione + an oxidized glutaredoxin ⇌ glutathione disulfide(2-) + a reduced glutaredoxin  (intracellular)

369. MNXR24028_i, EC 1.20.4.1
   H2O + arsenite(1-) + an oxidized glutaredoxin ⇌ a reduced glutaredoxin + arsenate(2-)  (intracellular)
   Genes: MetaCyc_GJI4_3856_MONOMER

370. MNXR62674_i, EC 1.8.4.9
   3 H(+) + selenous acid + AMP + glutathione disulfide(2-) ⇌ 2 H(+) + adenosine 5'-phosphoselenate + 2 glutathione  (intracellular)

371. MNXR23095_i
   glutathione + intracellular S0 ⇌ S-sulfanylglutathionate(1-)  (intracellular)

372. MNXR37333_i
   2 H(+) + 2 S-sulfanylglutathionate(1-) ⇌ bisorganyltrisulfane + hydrogen sulfide  (intracellular)

373. MNXR37478_i
   a DsrC protein with an intramolecular disulfide bond + hydrogen sulfide ⇌ [DsrC] persulfide  (intracellular)

374. MNXR21810_i
   a DsrEFH complex + [DsrC] persulfide ⇌ [DsrEFH complex] persulfide + a DsrC sulfur carrier protein  (intracellular)

375. MNXR37480_i
   a DsrEFH complex + a perthiol ⇌ [DsrEFH complex] persulfide + holo-[acyl-carrier protein]  (intracellular)

376. MNXR37457_i, EC 2.4.1.-
   CoA + a (3R)-3-hydroxyacyl-[acyl-carrier protein] ⇌ a (3R)-3-hydroxyacyl-CoA + holo-[acyl-carrier protein]  (intracellular)
   Genes: MetaCyc_GJI4_5971_MONOMER

377. MNXR20609_i, EC 5.1.2.3
   a (3R)-3-hydroxyacyl-CoA ⇌ a (3S)-3-hydroxyacyl-CoA  (intracellular)
   Genes: MetaCyc_GJI4_744_MONOMER

378. MNXR20333_i, EC 4.2.1.17, 4.2.1.74
   H2O + a trans-2-enoyl-CoA ⇌ a (3S)-3-hydroxyacyl-CoA  (intracellular)
   Genes: MetaCyc_GJI4_4202_MONOMER or MetaCyc_GJI4_4827_MONOMER or MetaCyc_GJI4_5258_MONOMER or MetaCyc_GJI4_5260_MONOMER or MetaCyc_GJI4_5337_MONOMER or MetaCyc_GJI4_5820_MONOMER or MetaCyc_GJI4_5821_MONOMER or MetaCyc_GJI4_6066_MONOMER or MetaCyc_GJI4_6335_MONOMER or MetaCyc_GJI4_715_MONOMER or MetaCyc_GJI4_744_MONOMER or MetaCyc_GJI4_912_MONOMER or MetaCyc_GJI4_2375_MONOMER or MetaCyc_GJI4_430_MONOMER or MetaCyc_GJI4_433_MONOMER

379. MNXR61444_i, EC 1.1.1.211, 1.1.1.35
   H(+) + NADH(2-) + 3-oxo-fatty acyl-CoA(4-) ⇌ a (3S)-3-hydroxyacyl-CoA + NAD(+)  (intracellular)
   Genes: MetaCyc_GJI4_744_MONOMER or MetaCyc_GJI4_1265_MONOMER or MetaCyc_GJI4_4278_MONOMER or MetaCyc_GJI4_5924_MONOMER

380. MNXR26379_i, EC 1.17.1.4
   2 H(+) + NADH(2-) + urate ⇌ 9H-xanthine + H2O + NAD(+)  (intracellular)
   Genes: MetaCyc_GJI4_4764_MONOMER or MetaCyc_GJI4_5893_MONOMER

381. RXN-13909
   q-10-formyldihydrofolate: C20H19N7O7 + NADH(2-) + H(+) ⇌ 10-formyltetrahydrofolate(2-) + NAD(+)  (intracellular)
   Genes: MetaCyc_GJI4_7184_MONOMER

382. MNXR37719_i, EC 1.5.1.-
   5,6,7,8-tetrahydrobiopterin + NAD(+) ⇌ H(+) + NADH(2-) + 7,8-dihydrobiopterin  (intracellular)
   Genes: MetaCyc_GJI4_7184_MONOMER

383. MNXR37718_i, EC 4.2.1.96
   4a-hydroxytetrahydrobiopterin ⇌ H2O + 7,8-dihydrobiopterin  (intracellular)
   Genes: MetaCyc_GJI4_10_MONOMER

384. MNXR23954_i, EC 1.3.1.9
   H(+) + NADH(2-) + a trans hexadecenoyl-[acp] ⇌ a palmitoyl-[acp] + NAD(+)  (intracellular)

385. MNXR37887_i, EC 3.1.2.14
   H2O + a palmitoyl-[acp] ⇌ H(+) + palmitate + holo-[acyl-carrier protein]  (intracellular)

386. MNXR37202_i, EC 2.3.1.-
   (KDO)2-(palmitoleoyl-myristoyl)-lipid A + holo-[acyl-carrier protein] ⇌ a myristoyl-[acp] + (KDO)2-(palmitoleoyl)-lipid IVA  (intracellular)

387. MNXR37201_i, EC 2.3.1.-
   holo-[acyl-carrier protein] + Kdo2-lipid A(6-) ⇌ (KDO)2-(lauroyl)-lipid IVA + a myristoyl-[acp]  (intracellular)

388. MNXR23953_i, EC 1.3.1.9
   H(+) + NADH(2-) + a trans tetradec-2-enoyl-[acp] ⇌ a myristoyl-[acp] + NAD(+)  (intracellular)

389. MNXR63797_i, EC 2.3.1.41
   H(+) + a myristoyl-[acp] + malonyl-CoA ⇌ CoA + CO(2) + a 3-oxo-palmitoyl-[acp]  (intracellular)
   Genes: MetaCyc_GJI4_3865_MONOMER or MetaCyc_GJI4_3873_MONOMER or MetaCyc_GJI4_3874_MONOMER or MetaCyc_GJI4_1022_MONOMER or MetaCyc_GJI4_1026_MONOMER or MetaCyc_GJI4_2932_MONOMER or MetaCyc_GJI4_2936_MONOMER

390. MNXR37885_i, EC 2.3.1.41
   CO(2) + a 3-oxo-palmitoyl-[acp] + holo-[acyl-carrier protein] ⇌ a myristoyl-[acp] + a malonyl-[acp]  (intracellular)

391. MNXR62388_i, EC 2.3.1.180
   a 3-oxo-glutaryl-[acp] methyl ester + CoA + CO(2) ⇌ a malonyl-[acp] + malonyl-CoA methyl ester  (intracellular)

392. MNXR37790_i
   a 3-oxo-petroslinoyl-[acp] + CO(2) + holo-[acyl-carrier protein] ⇌ a Δ4-hexadecenoyl-[acp] + a malonyl-[acp]  (intracellular)

393. MNXR37884_i, EC 2.3.1.41
   CO(2) + a 3-oxo-myristoyl-[acp] + holo-[acyl-carrier protein] ⇌ a dodecanoyl-[acp] + a malonyl-[acp]  (intracellular)
   Genes: MetaCyc_GJI4_3865_MONOMER or MetaCyc_GJI4_3873_MONOMER or MetaCyc_GJI4_3874_MONOMER or MetaCyc_GJI4_1022_MONOMER or MetaCyc_GJI4_1026_MONOMER or MetaCyc_GJI4_2932_MONOMER or MetaCyc_GJI4_2936_MONOMER

394. MNXR37881_i, EC 2.3.1.41
   CO(2) + a 3-oxo-octanoyl-[acp] + holo-[acyl-carrier protein] ⇌ a malonyl-[acp] + a hexanoyl-[acp]  (intracellular)
   Genes: MetaCyc_GJI4_3865_MONOMER or MetaCyc_GJI4_3873_MONOMER or MetaCyc_GJI4_3874_MONOMER or MetaCyc_GJI4_1022_MONOMER or MetaCyc_GJI4_1026_MONOMER or MetaCyc_GJI4_2932_MONOMER or MetaCyc_GJI4_2936_MONOMER

395. MNXR24531_i, EC 2.3.1.41
   CoA + CO(2) + a 3-oxo-behenoyl-[acp] ⇌ icosanoyl-CoA(4-) + a malonyl-[acp]  (intracellular)
   Genes: MetaCyc_GJI4_3865_MONOMER or MetaCyc_GJI4_3873_MONOMER or MetaCyc_GJI4_3874_MONOMER or MetaCyc_GJI4_1022_MONOMER or MetaCyc_GJI4_1026_MONOMER or MetaCyc_GJI4_2932_MONOMER or MetaCyc_GJI4_2936_MONOMER

396. MNXR37882_i, EC 2.3.1.41
   CO(2) + a 3-oxo-decanoyl-[acp] + holo-[acyl-carrier protein] ⇌ an octanoyl-[acp] + a malonyl-[acp]  (intracellular)
   Genes: MetaCyc_GJI4_3865_MONOMER or MetaCyc_GJI4_3873_MONOMER or MetaCyc_GJI4_3874_MONOMER or MetaCyc_GJI4_1022_MONOMER or MetaCyc_GJI4_1026_MONOMER or MetaCyc_GJI4_2932_MONOMER or MetaCyc_GJI4_2936_MONOMER